Cardiolipin Biosynthesis CL(18:0/22:5(7Z,10Z,13Z,16Z,19Z)/18:1(9Z)/16:0) (SMP0213518)

Organism: Homo sapiens
Category: Metabolite Pathway / Metabolic

Summary
Cardiolipin (CL) is an important component of the inner mitochondrial membrane where it constitutes about 20% of the total lipid composition. It is essential for the optimal function of numerous enzymes that are involved in mitochondrial energy metabolism (Wikipedia). Cardiolipin biosynthesis occurs mainly in the mitochondria, but there also exists an alternative synthesis route for CDP-diacylglycerol that takes place in the endoplasmic reticulum. This second route may supplement this pathway. All membrane-localized enzymes are coloured dark green in the image. First, dihydroxyacetone phosphate (or glycerone phosphate) from glycolysis is used by the cytosolic enzyme glycerol-3-phosphate dehydrogenase [NAD(+)] to synthesize sn-glycerol 3-phosphate. Second, the mitochondrial outer membrane enzyme glycerol-3-phosphate acyltransferase esterifies an acyl-group to the sn-1 position of sn-glycerol 3-phosphate to form 1-acyl-sn-glycerol 3-phosphate (lysophosphatidic acid or LPA). Third, the enzyme 1-acyl-sn-glycerol-3-phosphate acyltransferase converts LPA into phosphatidic acid (PA or 1,2-diacyl-sn-glycerol 3-phosphate) by esterifying an acyl-group to the sn-2 position of the glycerol backbone. PA is then transferred to the inner mitochondrial membrane to continue cardiolipin synthesis. Fourth, magnesium-dependent phosphatidate cytidylyltransferase catalyzes the conversion of PA into CDP-diacylglycerol. Fifth, CDP-diacylglycerol--glycerol-3-phosphate 3-phosphatidyltransferase synthesizes phosphatidylglycerophosphate (PGP). Sixth, phosphatidylglycerophosphatase and protein-tyrosine phosphatase dephosphorylates PGP to form phosphatidylglycerol (PG). Last, cardiolipin synthase catalyzes the synthesis of cardiolipin by transferring a phosphatidyl group from a second CDP-diacylglycerol to PG. It requires a divalent metal cation cofactor.

Reactions among these elements
1. Dihydroxyacetone phosphate + NADH => Glycerol 3-phosphate + NAD; catalysed by Glycerol-3-phosphate dehydrogenase [NAD(+)], cytoplasmic (GPD1)
2. LysoPA(18:0/0:0) + Clupanodonoyl-CoA => PA(18:0/22:5(7Z,10Z,13Z,16Z,19Z)) + Coenzyme A; catalysed by 1-Acyl-sn-glycerol-3-phosphate acyltransferase epsilon (AGPAT5)
3. Cytidine triphosphate + PA(18:0/22:5(7Z,10Z,13Z,16Z,19Z)) => Pyrophosphate + CDP-DG(18:0/22:5(7Z,10Z,13Z,16Z,19Z)); catalysed by Phosphatidate cytidylyltransferase 2 (CDS2)
4. CDP-DG(18:0/22:5(7Z,10Z,13Z,16Z,19Z)) + Glycerol 3-phosphate => PGP(18:0/22:5(7Z,10Z,13Z,16Z,19Z)) + Cytidine monophosphate; catalysed by CDP-diacylglycerol--glycerol-3-phosphate 3-phosphatidyltransferase, mitochondrial (PGS1)

Proteins
Glycerol-3-phosphate dehydrogenase [NAD(+)], cytoplasmic (GPD1, P21695); 1-Acyl-sn-glycerol-3-phosphate acyltransferase epsilon (AGPAT5, Q9NUQ2); Phosphatidate cytidylyltransferase 2 (CDS2, O95674); CDP-diacylglycerol--glycerol-3-phosphate 3-phosphatidyltransferase, mitochondrial (PGS1, Q32NB8); Phosphatidylglycerophosphatase and protein-tyrosine phosphatase 1 (PTPMT1, Q8WUK0); Cardiolipin synthase (CRLS1, Q9UJA2); Glycerol-3-phosphate acyltransferase

Genes in the diagram
GPAM

Metabolites
CDP-DG(18:0/22:5(7Z,10Z,13Z,16Z,19Z)); CDP-DG(18:1(9Z)/16:0); Clupanodonoyl-CoA; Coenzyme A; Cytidine monophosphate; Cytidine triphosphate; Dihydroxyacetone phosphate; Glycerol 3-phosphate; Heptadecanoyl-CoA; Hydrogen Ion; LysoPA(18:0/0:0); NAD; NADH; PA(18:0/22:5(7Z,10Z,13Z,16Z,19Z)); PG(16:0/16:0); PGP(18:0/22:5(7Z,10Z,13Z,16Z,19Z)); Phosphate; Pyrophosphate; Water

References
PMID 16678169, PMID 21173190, PMID 22409430, PMID 16460752, PMID 24549054, PMID 7772607, PMID 14702039, PMID 17974005